Biotin metabolism in Thermacetogenium phaeum (strain ATCC BAA-254 / DSM 12270 / PB)
Subsystem of Path2Models BMID000000142621, a genome-scale metabolic model of Thermacetogenium phaeum (strain ATCC BAA-254 / DSM 12270 / PB). It holds 9 reactions and 6 genes.
The model assigns no subsystems; reactions are grouped by the KEGG pathway of their KEGG reaction, so a group may be only a fragment of its pathway. Arrows are two-way because the pipeline did not curate directions.

1. Biotinyl-5'-AMP:apo-[carboxylase] ligase (AMP-forming), EC 6.3.4.10, 6.3.4.11, 6.3.4.15, 6.3.4.9
   H(+) + AMP + Holo-[carboxylase] <=> biotinyl-5'-AMP + Apo-[carboxylase]  (intracellular)
   Genes: Tph_c26600
   KEGG R05145

2. biotin:CoA ligase (AMP-forming), EC 6.2.1.11, 6.3.4.10, 6.3.4.11, 6.3.4.15, 6.3.4.9
   H(+) + ATP + biotin <=> diphosphate(3-) + biotinyl-5'-AMP  (intracellular)
   Genes: Tph_c26600
   KEGG R01074

3. dethiobiotin:sulfur sulfurtransferase, EC 2.8.1.6
   2 H(+) + dethiobiotin(1-) + 2 S-adenosyl-L-methionine + 2 e(-) + a sulfur acceptor <=> biotin + 2 5'-deoxyadenosine + 2 L-methionine zwitterion  (intracellular)
   Genes: Tph_c01230 or Tph_c19530
   KEGG R01078

4. 3-hydroxyglutaryl-[acp]-methyl-ester:NADP+ oxidoreductase, EC 1.1.1.100
   H(+) + NADPH + 3-Ketoglutaryl-[acp] methyl ester <=> NADP(+) + 3-Hydroxyglutaryl-[acp] methyl ester  (intracellular)
   Genes: Tph_c13730
   KEGG R10116

5. 3-hydroxyglutaryl-[acp]-methyl-ester hydro-lyase, EC 4.2.1.59
   H2O + Enoylglutaryl-[acp] methyl ester <=> 3-Hydroxyglutaryl-[acp] methyl ester  (intracellular)
   Genes: Tph_c13710
   KEGG R10117

6. 3-hydroxypimeloyl-[acp]-methyl-ester:NADP+ oxidoreductase, EC 1.1.1.100
   H(+) + NADPH + 3-Ketopimeloyl-[acp] methyl ester <=> NADP(+) + 3-Hydroxypimeloyl-[acp] methyl ester  (intracellular)
   Genes: Tph_c13730
   KEGG R10120

7. 3-hydroxypimeloyl-[acp]-methyl-ester hydro-lyase, EC 4.2.1.59
   H2O + Enoylpimeloyl-[acp] methyl ester <=> 3-Hydroxypimeloyl-[acp] methyl ester  (intracellular)
   Genes: Tph_c13710
   KEGG R10121

8. glutaryl-[acp]-methyl-ester:malonyl-[acyl-carrier protein] C-acyltransferase (decarboxylating), EC 2.3.1.179, 2.3.1.41
   CO(2) + holo-[acyl-carrier protein] + 3-Ketopimeloyl-[acp] methyl ester <=> carboxyacetyl-[acyl-carrier protein] + Glutaryl-[acp] methyl ester  (intracellular)
   Genes: Tph_c13720
   KEGG R10119

9. malonyl-[acyl-carrier protein]-methyl-ester:malonyl-[acyl-carrier protein] C-acyltransferase, EC 2.3.1.179, 2.3.1.41
   CO(2) + holo-[acyl-carrier protein] + 3-Ketoglutaryl-[acp] methyl ester <=> carboxyacetyl-[acyl-carrier protein] + Malonyl-[acp] methyl ester  (intracellular)
   Genes: Tph_c13720
   KEGG R10115